AGORA2 Staphylococcus aureus A9719: Glutathione metabolism
Organism: Staphylococcus aureus A9719
6 reactions and 4 genes.

- L-3-Cyanoalanine + L-glutamate + H+ <-> gamma-Glutamyl-beta-cyanoalanine + H2O in the cytosol. (5-Glutamyl)-peptide:amino-acid 5-glutamyltransferase (EC 2.3.2.2), encoded by SAMG_RS13860.
- L-3-Cyanoalanine + L-glutamate + 2 H+ -> gamma-Glutamyl-3-aminopropiononitrile + CO2 + H2O in the cytosol. (5-Glutamyl)-peptide:amino-acid 5-glutamyltransferase (EC 2.3.2.2), encoded by SAMG_RS13860.
- L-cysteinylglycine + H2O -> L-cysteine + Glycine in the cytosol. Alanyl Aminopeptidase (Cys-Gly) (EC 3.4.11.1, 3.4.11.2, 3.4.11.23, 3.4.13.-, 3.4.13.18), encoded by SAMG_RS12905 or SAMG_RS17450 or SAMG_RS08640.
- ATP + L-cysteine + L-glutamate -> ADP + gamma-L-Glutamyl-L-cysteine + H+ + phosphate in the cytosol. Gamma-Glutamylcysteine Synthetase (EC 6.3.2.2), no gene assigned.
- ATP + gamma-L-Glutamyl-L-cysteine + Glycine -> ADP + Reduced glutathione + H+ + phosphate in the cytosol. Glutathione Synthetase (EC 6.3.2.3), no gene assigned.
- L-cysteinylglycine + L-glutamate -> Reduced glutathione + H2O in the cytosol. Gamma-glutamyltransferase (EC 2.3.2.2), encoded by SAMG_RS13860.